# Phenylalanine, tyrosine and tryptophan biosynthesis - Capnocytophaga sp. H2931
KEGG pathway capq00400
Organism: Capnocytophaga sp. H2931 (Prokaryotes > Bacteria > Bacteroidota > Capnocytophaga)
Genes are placed on KEGG's reference pathway by orthology. The organism may not use every step.
Class: Metabolism > Amino acid metabolism

[Shikimate pathway, phosphoenolpyruvate + erythrose-4P => chorismate (module M00022, partly present)]
1. Phosphoenolpyruvate + D-Erythrose 4-phosphate => 2-Dehydro-3-deoxy-D-arabino-heptonate 7-phosphate. Reaction R01826. No gene is listed for this step.
2. 2-Dehydro-3-deoxy-D-arabino-heptonate 7-phosphate => 3-Dehydroquinate. 2-Dehydro-3-deoxy-D-arabino-heptonate 7-phosphate <=> 3-Dehydroquinate + Orthophosphate (R03083, EC 4.2.3.4). Catalysed by 3-dehydroquinate synthase: aroB (CGC52_10785).
3. 3-Dehydroquinate <=> 3-Dehydroshikimate. 3-Dehydroquinate <=> 3-Dehydroshikimate + H2O (R03084, EC 4.2.1.10). Catalysed by 3-dehydroquinate dehydratase II: aroQ (CGC52_01005).
4. 3-Dehydroshikimate <=> Shikimate. Reaction R02413. No gene is listed for this step.
5. Shikimate => Shikimate 3-phosphate. ATP + Shikimate <=> ADP + Shikimate 3-phosphate (R02412, EC 2.7.1.71). Catalysed by shikimate kinase: CGC52_10590.
6. Shikimate 3-phosphate <=> 5-O-(1-Carboxyvinyl)-3-phosphoshikimate. Phosphoenolpyruvate + Shikimate 3-phosphate <=> Orthophosphate + 5-O-(1-Carboxyvinyl)-3-phosphoshikimate (R03460, EC 2.5.1.19). Catalysed by 3-phosphoshikimate 1-carboxyvinyltransferase: CGC52_06585.
7. 5-O-(1-Carboxyvinyl)-3-phosphoshikimate => Chorismate. 5-O-(1-Carboxyvinyl)-3-phosphoshikimate <=> Chorismate + Orthophosphate (R01714, EC 4.2.3.5). Catalysed by chorismate synthase: CGC52_01255.

[Phenylalanine biosynthesis, chorismate => phenylpyruvate => phenylalanine (module M00024, partly present)]
1. Chorismate <=> Prephenate (R01715, EC 5.4.99.5). Catalysed by chorismate mutase: CGC52_09025.
2. Prephenate => Phenylpyruvate. Prephenate <=> Phenylpyruvate + H2O + CO2 (R01373, EC 4.2.1.51). Catalysed by prephenate dehydratase: CGC52_03930.
3. Phenylpyruvate <=> L-Phenylalanine. L-Phenylalanine + 2-Oxoglutarate <=> Phenylpyruvate + L-Glutamate (R00694, EC 2.6.1.1, 2.6.1.9). Catalysed by aspartate aminotransferase: CGC52_10360, CGC52_10415; histidinol-phosphate aminotransferase: CGC52_03820.

[Tyrosine biosynthesis, chorismate => HPP => tyrosine (module M00025, partly present)]
1. Chorismate <=> Prephenate. Reaction R01715 (CGC52_09025), as in step 1 of module M00024.
2. Prephenate <=> 3-(4-Hydroxyphenyl)pyruvate. Prephenate + NAD+ <=> 3-(4-Hydroxyphenyl)pyruvate + CO2 + NADH + H+ (R01728, EC 1.3.1.12). Catalysed by prephenate dehydrogenase: CGC52_03925.
3. 3-(4-Hydroxyphenyl)pyruvate <=> L-Tyrosine. L-Tyrosine + 2-Oxoglutarate <=> 3-(4-Hydroxyphenyl)pyruvate + L-Glutamate (R00734, EC 2.6.1.1, 2.6.1.9). Catalysed by aspartate aminotransferase: CGC52_10360, CGC52_10415; histidinol-phosphate aminotransferase: CGC52_03820.

[Further reactions]
  Chorismate => Anthranilate. Chorismate + Ammonia <=> Anthranilate + Pyruvate + H2O (R00985, EC 4.1.3.27). Catalysed by anthranilate synthase component II: CGC52_08550.
  Chorismate => Anthranilate. Chorismate + L-Glutamine <=> Anthranilate + Pyruvate + L-Glutamate (R00986, EC 4.1.3.27). Catalysed by anthranilate synthase component II: CGC52_08550.
  Indoleglycerol phosphate <=> L-Tryptophan. L-Serine + Indoleglycerol phosphate <=> L-Tryptophan + D-Glyceraldehyde 3-phosphate + H2O (R02722, EC 4.2.1.20). Catalysed by tryptophan synthase beta chain: trpB (CGC52_06490).
  L-Arogenate => L-Phenylalanine. L-Arogenate <=> L-Phenylalanine + H2O + CO2 (R00691, EC 4.2.1.51). Catalysed by prephenate dehydratase: CGC52_03930.
  Indoleglycerol phosphate <=> Indole. Indoleglycerol phosphate <=> Indole + D-Glyceraldehyde 3-phosphate (R02340, EC 4.2.1.20). Catalysed by tryptophan synthase beta chain: trpB.
  Indole => L-Tryptophan. L-Serine + Indole <=> L-Tryptophan + H2O (R00674, EC 4.2.1.20). Catalysed by tryptophan synthase beta chain: trpB.
